Tyrosine metabolism in Acinetobacter calcoaceticus PHEA-2
Subsystem of AGORA 1.03 Acinetobacter calcoaceticus PHEA-2, a genome-scale metabolic model of Acinetobacter calcoaceticus PHEA-2. It holds 14 reactions and 12 genes.

reaction | equation | compartment | EC | gene rule | PMID
2HH24DDH1: 2hh24dd hydratase | 2-Hydroxyhepta-2-4-dienedioate + H2O => 2,4-Dihydroxyhept-2-enedioate | cytosol | - | g.3519.peg.2457 | -
34DHOXPEGOX: 3, 4-Dihydroxyphenylethyleneglycol:NAD+ Oxidoreductase | 3,4-Dihydroxymandelaldehyde + H+ + NADH <=> 3,4-Dihydroxyphenylethyleneglycol + NAD+ | cytosol | 1.1.1.1 | g.3519.peg.727 or g.3519.peg.1172 or g.3519.peg.2001 or g.3519.peg.450 | -
3HLYTCL: 3-Hydroxy-L-Tyrosine Carboxy-Lyase | L-dopa + H+ => CO2 + dopaminium(1+) | cytosol | 4.1.1.28 | g.3519.peg.2793 | -
5CM2HMUDI: 5 carboxymethyl 2 hydroxymuconate delta isomerase | 5-Carboxymethyl-2-hydroxymuconate <=> 5-Carboxy-2-oxohept-3-enedioate | cytosol | - | g.3519.peg.973 | -
L_AROND: Arogenate dehydrogenase (NAD+) | L-Arogenate + NAD+ <=> CO2 + NADH + L-tyrosine | cytosol | - | 871585.3.peg.1762 | -
TYRCBOX: L-Tyrosine Carboxy-Lyase | H+ + L-tyrosine => CO2 + tyraminium | cytosol | 4.1.1.25, 4.1.1.28 | g.3519.peg.2793 | -
TYROXDAc: Tyramine:Oxygen Oxidoreductase (Deaminating) (Flavin-Containing) (Cytosol) | H2O + O2 + tyraminium => (4-hydroxyphenyl)acetaldehyde + Hydrogen peroxide + Ammonium | cytosol | 1.4.3.21, 1.4.3.22, 1.4.3.4 | g.3519.peg.732 | -
TYRTA: Tyrosine Transaminase | 2-Oxoglutarate + L-tyrosine <=> 3-(4-hydroxyphenyl)pyruvate + L-glutamate(1-) | cytosol | 2.6.1.1, 2.6.1.5, 2.6.1.57 | 871585.3.peg.3531 | -
34HPPOR: 4-Hydroxyphenylpyruvate:Oxygen Oxidoreductase | 3-(4-hydroxyphenyl)pyruvate + O2 => CO2 + homogentisate | cytosol | 1.13.11.27 | g.3519.peg.2066 or g.3519.peg.2066 | -
IOR3: indolepyruvate ferredoxin oxidoreductase (hydroxyphenylpyvurate) | 3-(4-hydroxyphenyl)pyruvate + CoA + Oxidized ferredoxin + H+ <=> CO2 + Reduced ferredoxin + 4-Hydroxyphenylacetyl-CoA | cytosol | - | - | -
PACCOAL2r: phenylacetate-CoA ligase (hydroxyphenylacetate) | 4-hydroxyphenylacetate + ATP + CoA <=> AMP + 4-Hydroxyphenylacetyl-CoA + Diphosphate | cytosol | - | - | -
OHEDH: 2-oxo-hept-3-ene-1,7-dioate hydratase | 2-Oxohept-3-ene-1,7-dioate + H2O => 2,4-Dihydroxyhept-2-enedioate | cytosol | 4.2.1.- | g.3519.peg.2457 | -
PPND: prephenate dehydrogenase | NAD+ + Prephenate => 3-(4-hydroxyphenyl)pyruvate + CO2 + NADH | cytosol | 1.3.1.12 | 871585.3.peg.1762 | -
PPND2: PrephenateNADP+ oxidoreductase(decarboxylating) | NADP+ + Prephenate => 3-(4-hydroxyphenyl)pyruvate + CO2 + NADPH | cytosol | 1.3.1.13 | g.3519.peg.707 | -